Flavonoid, isoflavonoid, and polyphenol metabolism in Helicobacter pylori UM066
Subsystem of AGORA2 Helicobacter pylori UM066, a genome-scale metabolic model of Helicobacter pylori UM066, version 2.01. It holds 12 reactions and 7 genes.
Reactions are grouped by the subsystem they have in other AGORA2 strains.

reaction | equation | compartment | EC | gene rule | PMID
hydroxycinnamoyl-CoA:anthocyanidin 3,5-diglucoside 5-O-glucoside-6-O-hydroxycinnamoyltransferase | Caffeoyl-CoA + Pelargonidin 3,5-di-beta-D-glucoside ⇌ CoA + H+ + Pelargonidin 3-glucoside 5-caffeoylglucoside | cytoplasm | - | N201_RS12025 | -
hydroxycinnamoyl-CoA:anthocyanidin 3,5-diglucoside 5-O-glucoside-6-O-hydroxycinnamoyltransferase | Caffeoyl-CoA + Delphinidin 3,5-diglucoside ⇌ CoA + Delphinidin 3-glucoside 5-caffoyl-glucoside + H+ | cytoplasm | - | N201_RS12025 | -
hydroxycinnamoyl-CoA:anthocyanidin 3,5-diglucoside 5-O-glucoside-6-O-hydroxycinnamoyltransferase | 4-coumaroyl-CoA(4-) + Pelargonidin 3,5-di-beta-D-glucoside ⇌ Pelargonidin 3-O-beta-D-glucoside 5-O-(6-coumaroyl-beta-D-glucoside) + CoA | cytoplasm | - | N201_RS12025 | -
hydroxycinnamoyl-CoA:anthocyanidin 3,5-diglucoside 5-O-glucoside-6-O-hydroxycinnamoyltransferase | 4-coumaroyl-CoA(4-) + Delphinidin 3,5-diglucoside ⇌ Delphinidin 3-O-beta-D-glucoside 5-O-(6-coumaroyl-beta-D-glucoside) + CoA | cytoplasm | - | N201_RS12025 | -
hydroxycinnamoyl-CoA:anthocyanidin 3,5-diglucoside 5-O-glucoside-6-O-hydroxycinnamoyltransferase | Caffeoyl-CoA + Cyanin ⇌ Cyanidin 3-glucoside 5-caffeoylglucoside + CoA + H+ | cytoplasm | - | N201_RS12025 | -
hydroxycinnamoyl-CoA:anthocyanidin 3,5-diglucoside 5-O-glucoside-6-O-hydroxycinnamoyltransferase | 4-coumaroyl-CoA(4-) + Cyanin ⇌ Cyanidin 3-O-beta-D-glucoside 5-O-(6-coumaroyl-beta-D-glucoside) + CoA | cytoplasm | - | N201_RS12025 | -
Malonyl-CoA:anthranilate N-malonyltransferase | anthranilate + Malonyl-CoA ⇌ CoA + N-Malonylanthranilate | cytoplasm | - | N201_RS14385 | -
S-adenosyl-L-methionine:16-methoxy-2,3-dihydro-3-hydroxytabersonine N-methyltransferase | 16-Methoxy-2,3-dihydro-3-hydroxytabersonine + S-Adenosyl-L-methionine ⇌ S-Adenosyl-L-homocysteine + Deacetoxyvindoline + H+ | cytoplasm | - | N201_RS10225 or WP_015643028.1 | -
S-Adenosyl-L-methionine:5,7,4-trihydroxyflavone 4-O-methyltransferase | S-Adenosyl-L-methionine + Apigenin ⇌ Acacetin + S-Adenosyl-L-homocysteine + H+ | cytoplasm | - | N201_RS12545 | -
(R)-mandelate:NAD+ 2-oxidoreductase | NAD+ + (R)-Mandelate ⇌ Benzoylformate + H+ + NADH | cytoplasm | - | N201_RS14275 or WP_015642432.1 | -
(R)-(+)-Citronellal:NAD+ Oxidoreductase | H2O + NAD+ + (R)-(+)-Citronellal ⇌ Citronellate + 2 H+ + NADH | cytoplasm | - | WP_015642432.1 or N201_RS14275 | -
(S)-(-)-Citronellal:NAD+ Oxidoreductase | H2O + NAD+ + (S)-3,7-Dimethyloct-6-enal ⇌ Citronellate + 2 H+ + NADH | cytoplasm | - | WP_015642432.1 or N201_RS14275 | -

Genes: N201_RS12025, N201_RS14385, N201_RS10225, WP_015643028.1, N201_RS14275, WP_015642432.1, N201_RS12545